AGORA2 Staphylococcus aureus M0877: Propanoate metabolism
Organism: Staphylococcus aureus M0877
5 reactions and 7 genes.

- Acetoacetate + ATP + CoA => Acetoacetyl-CoA + AMP + Diphosphate in the cytosol. Acetoacetyl Coenzyme A:Acetate Coa-Transferase (EC 6.2.1.16), encoded by (B466_RS05730 or B466_RS16765 or B466_RS05495) and unknown gene. Rhea 16120; KEGG R01357; MetaNetX MNXR95136.
- 2-Oxobutanoate + CoA => Formate + Propanoyl-CoA in the cytosol. 2-Oxobutanoate formate lyase (EC 2.3.1.54), encoded by B466_RS05540. MetaNetX MNXR3938.
- phosphate + Propanoyl-CoA => CoA + Propanoyl phosphate in the cytosol. Phosphate acetyltransferase (EC 2.3.1.8), encoded by B466_RS16700. MetaNetX MNXR4501.
- ADP + Propanoyl phosphate <=> ATP + Propionate in the cytosol. Propionate kinase (EC 2.7.2.1), encoded by B466_RS11380. MetaNetX MNXR4375.
- ATP + CoA + Propionate => ADP + phosphate + Propanoyl-CoA in the cytosol. Acetate Coenzyme A Ligase (ADP-Forming) (EC 6.2.1.13), encoded by unknown gene and B466_RS11270. MetaNetX MNXR95221.